One subsystem of Phaseolus_vulgaris_SEED_model (dengxiao01/model_contorl), a genome-scale metabolic model of Phaseolus vulgaris: 3 reactions.
The model file names no subsystems; reactions are grouped by the subsystem or pathway that their identifiers have in BiGG, VMH, KEGG or MetaCyc, so a group may be only a fragment of its pathway.

1. transport of PEP d0
   Phosphoenolpyruvate [stroma_0] <-> Phosphoenolpyruvate [cytosol_0]
   Genes: unknown gene

2. transport of PEP m0
   Phosphoenolpyruvate [mitochondria_0] <-> Phosphoenolpyruvate [cytosol_0]
   Genes: unknown gene

3. transport of PEP x0
   Phosphoenolpyruvate [peroxisome_0] <-> Phosphoenolpyruvate [cytosol_0]
   Genes: unknown gene

Subsystem: C4 photosynthetic carbon assimilation cycle, PEPCK type